One subsystem of GCF_964063385.1_Latilactobacillus_curvatus_J116_protein_gapfilled_noO2_appliedMedium (Shinzen31/models_gapfilled), a genome-scale metabolic model of an organism or community that the file does not name: 8 reactions and 6 genes.
The model file names no subsystems; reactions are grouped by the subsystem or pathway that their identifiers have in BiGG, VMH, KEGG or MetaCyc, so a group may be only a fragment of its pathway.

reaction | equation | compartment | EC | gene rule | PMID
5,6,7,8-Tetrahydrofolate:NADP+ oxidoreductase | NADP + Tetrahydrofolate <=> Dihydrofolate + NADPH + H+ | cytosol | 1.5.1.3 | WP_004270296.1 | -
Dihydrofolate:NADP+ oxidoreductase | NADP + Dihydrofolate <=> Folate + NADPH + H+ | cytosol | 1.5.1.3 | WP_004270296.1 | -
Formate:tetrahydrofolate ligase (ADP-forming) | ATP + Formate + Tetrahydrofolate => ADP + Phosphate + 10-Formyltetrahydrofolate | cytosol | 6.3.4.3 | WP_251931933.1 | -
5,10-Methenyltetrahydrofolate 5-hydrolase(decyclizing) | 5-10-Methenyltetrahydrofolate + H2O <=> 10-Formyltetrahydrofolate + H+ | cytosol | 3.5.4.9 | WP_076786468.1 | -
rxn03005 | 2 H+ + Tetrahydrofolate + N-Formyl-GAR <=> GAR + H2O + 5-10-Methenyltetrahydrofolate | cytosol | 2.1.2.2 | WP_367370330.1 | -
S-Aminomethyldihydrolipoylprotein:(6S)-tetrahydrofolate aminomethyltransferase (ammonia-forming) | H2O + 5-10-Methenyltetrahydrofolate <=> 5-Formyltetrahydrofolate + H+ | cytosol | 2.1.2.10 | WP_004269995.1 | -
5-Formyltetrahydrofolate cyclo-ligase (ADP-forming) | ATP + 5-Formyltetrahydrofolate => ADP + Phosphate + 5-10-Methenyltetrahydrofolate | cytosol | 6.3.3.2 | WP_004265360.1 | -
5,10-methylenetetrahydrofolate:NADP+ oxidoreductase | NADP + 5-10-Methylenetetrahydrofolate <=> NADPH + 5-10-Methenyltetrahydrofolate | cytosol | 1.5.1.5 | WP_076786468.1 | -

Subsystem: One carbon pool by folate